GCF_964063755.1_Latilactobacillus_sakei_CIRM-BIA1912_protein_gapfilled_noO2_appliedMedium (Shinzen31/content): Fatty acid biosynthesis
Organism: an organism or community that the file does not name
34 reactions and 13 genes.
The model file names no subsystems; reactions are grouped by the subsystem or pathway that their identifiers have in BiGG, VMH, KEGG or MetaCyc, so a group may be only a fragment of its pathway.

1. (3R)-3-Hydroxytetradecanoyl-[acyl-carrier-protein]:NADP+ oxidoreductase (rxn05342_c0), EC 1.1.1.100, 2.3.1.85, 2.3.1.86
   HMA + NADP <=> 3-oxotetradecanoyl-acp + NADPH  (cytosol)
   Genes: WP_011374522.1

2. Acetyl-CoA:carbon-dioxide ligase (ADP-forming) (rxn00533_c0), EC 6.4.1.2
   ATP + Acetyl-CoA + H2CO3 => ADP + Phosphate + H+ + Malonyl-CoA  (cytosol)
   Genes: WP_056947971.1 or WP_011374528.1 or WP_011374527.1

3. Malonyl-CoA:[acyl-carrier-protein] S-malonyltransferase (rxn05465_c0), EC 2.3.1.39, 2.3.1.85, 2.3.1.86
   H+ + Malonyl-CoA + ACP <=> CoA + Malonyl-acyl-carrierprotein-  (cytosol)
   Genes: WP_011374521.1 or WP_011374409.1 or WP_011374520.1

4. Decanoyl-[acyl-carrier protein]:malonyl-[acyl-carrier-protein] C-acyltransferase (decarboxylating) (rxn05348_c0), EC 2.3.1.179, 2.3.1.180, 2.3.1.41
   Decanoyl-ACP + Malonyl-acyl-carrierprotein- => 3-oxododecanoyl-acp + CO2 + ACP  (cytosol)
   Genes: WP_041820810.1

5. (3R)-3-Hydroxydodecanoyl-[acyl-carrier-protein]:NADP+ oxidoreductase (rxn05340_c0), EC 1.1.1.100, 2.3.1.85, 2.3.1.86
   NADP + D-3-Hydroxydodecanoyl-[acp] <=> NADPH + 3-oxododecanoyl-acp  (cytosol)
   Genes: WP_011374522.1

6. acetyl-CoA:[acyl-carrier-protein] S-acetyltransferase (rxn05349_c0), EC 2.3.1.179, 2.3.1.180, 2.3.1.38
   Acetyl-CoA + ACP <=> Acetyl-ACP + CoA  (cytosol)
   Genes: WP_011374409.1 or WP_011374520.1

7. Acyl-[acyl-carrier-protein]:malonyl-[acyl-carrier-protein] C-acyltransferase (decarboxylating) (rxn05347_c0), EC 2.3.1.179, 2.3.1.180, 2.3.1.41
   Malonyl-acyl-carrierprotein- + Acetyl-ACP => CO2 + Acetoacetyl-ACP + ACP  (cytosol)
   Genes: WP_041820810.1

8. (3R)-3-Hydroxybutanoyl-[acyl-carrier protein]:NADP+ oxidoreductase (rxn05339_c0), EC 1.1.1.100, 2.3.1.85, 2.3.1.86
   (R)-3-Hydroxybutanoyl-[acyl-carrier protein] + NADP <=> NADPH + Acetoacetyl-ACP  (cytosol)
   Genes: WP_011374522.1

9. FabH (rxn08766_c0), EC 2.3.1.180
   Acetyl-CoA + Malonyl-acyl-carrierprotein- => Acetoacetyl-ACP + CoA + CO2  (cytosol)
   Genes: WP_011374519.1

10. hexanoyl-[acyl-carrier protein]:malonyl-[acyl-carrier-protein] C-acyltransferase (decarboxylating) (rxn05350_c0), EC 2.3.1.179, 2.3.1.180, 2.3.1.41
   Hexanoyl-ACP + H+ + Malonyl-acyl-carrierprotein- => 3-oxooctanoyl-acp + CO2 + ACP  (cytosol)
   Genes: WP_041820810.1

11. (3R)-3-Hydroxyoctanoyl-[acyl-carrier-protein]:NADP+ oxidoreductase (rxn05341_c0), EC 1.1.1.100, 2.3.1.85, 2.3.1.86
   (R)-3-Hydroxyoctanoyl-[acyl-carrier protein] + NADP <=> NADPH + H+ + 3-oxooctanoyl-acp  (cytosol)
   Genes: WP_011374522.1

12. Tetradecanoyl-[acyl-carrier protein]:malonyl-[acyl-carrier-protein] C-acyltransferase (decarboxylating) (rxn05344_c0), EC 2.3.1.179, 2.3.1.180, 2.3.1.41
   Myristoyl-ACP + Malonyl-acyl-carrierprotein- => 3-oxohexadecanoyl-acp + CO2 + ACP  (cytosol)
   Genes: WP_041820810.1

13. (3R)-3-Hydroxypalmitoyl-[acyl-carrier-protein]:NADP+ oxidoreductase (rxn05336_c0), EC 1.1.1.100, 2.3.1.85, 2.3.1.86
   R-3-hydroxypalmitoyl-acyl-carrierprotein- + NADP <=> NADPH + 3-oxohexadecanoyl-acp  (cytosol)
   Genes: WP_011374522.1

14. butyryl-[acyl-carrier protein]:malonyl-[acyl-carrier-protein] C-acyltransferase (decarboxylating) (rxn05346_c0), EC 2.3.1.179, 2.3.1.180, 2.3.1.41
   Butyryl-ACP + Malonyl-acyl-carrierprotein- => CO2 + 3-Oxohexanoyl-[acp] + ACP  (cytosol)
   Genes: WP_041820810.1

15. (3R)-3-Hydroxyhexanoyl-[acyl-carrier-protein]:NADP+ oxidoreductase (rxn05337_c0), EC 1.1.1.100, 2.3.1.85, 2.3.1.86
   D-3-Hydroxyhexanoyl-[acp] + NADP <=> NADPH + 3-Oxohexanoyl-[acp]  (cytosol)
   Genes: WP_011374522.1

16. dodecanoyl-[acyl-carrier-protein]:malonyl-[acyl-carrier-protein] C-acyltransferase (decarboxylating) (rxn05345_c0), EC 2.3.1.179, 2.3.1.180, 2.3.1.41
   Dodecanoyl-ACP + Malonyl-acyl-carrierprotein- => CO2 + 3-oxotetradecanoyl-acp + ACP  (cytosol)
   Genes: WP_041820810.1

17. Octanoyl-[acyl-carrier protein]:malonyl-[acyl-carrier-protein] C-acyltransferase (decarboxylating) (rxn05343_c0), EC 2.3.1.179, 2.3.1.180, 2.3.1.41
   Octanoyl-ACP + Malonyl-acyl-carrierprotein- => CO2 + 3-oxodecanoyl-acp + ACP  (cytosol)
   Genes: WP_041820810.1

18. (3R)-3-Hydroxydecanoyl-[acyl-carrier-protein]:NADP+ oxidoreductase (rxn05338_c0), EC 1.1.1.100, 2.3.1.85, 2.3.1.86
   (R)-3-Hydroxydecanoyl-[acyl-carrier protein] + NADP <=> 3-oxodecanoyl-acp + NADPH + H+  (cytosol)
   Genes: WP_011374522.1

19. (3R)-3-Hydroxybutanoyl-[acyl-carrier-protein] hydro-lyase (rxn05331_c0), EC 2.3.1.85, 2.3.1.86, 4.2.1.58
   D-3-Hydroxydodecanoyl-[acp] <=> (2E)-Dodecenoyl-[acp] + H2O  (cytosol)
   Genes: WP_011374525.1 or WP_011374518.1

20. Dodecanoyl-[acyl-carrier protein]:malonyl-CoA C-acyltransferase(decarboxylating, oxoacyl- and enoyl-reducing) (rxn05324_c0), EC 1.3.1.9, 2.3.1.86
   NADH + 2 H+ + (2E)-Dodecenoyl-[acp] => NAD + Dodecanoyl-ACP  (cytosol)
   Genes: WP_016265006.1

21. Dodecanoyl-[acyl-carrier-protein] hydrolase (rxn06556_c0), EC 3.1.2.14, 3.1.2.21
   H2O + Dodecanoyl-ACP => H+ + ddca + ACP  (cytosol)
   Genes: WP_016264623.1

22. Decanoyl-[acyl-carrier protein]:malonyl-CoA C-acyltransferase(decarboxylating, oxoacyl- and enoyl-reducing) (rxn05327_c0), EC 1.3.1.9, 2.3.1.86
   (2E)-Decenoyl-[acp] + NADH + 2 H+ => NAD + Decanoyl-ACP  (cytosol)
   Genes: WP_016265006.1

23. fatty-acyl-ACP hydrolase (rxn08433_c0), EC 3.1.2.-, 3.1.2.14
   H2O + Decanoyl-ACP => Decanoate + H+ + ACP  (cytosol)
   Genes: WP_016264623.1

24. (3R)-3-Hydroxybutanoyl-[acyl-carrier-protein] hydro-lyase (rxn05329_c0), EC 4.2.1.58
   (R)-3-Hydroxybutanoyl-[acyl-carrier protein] <=> H2O + But-2-enoyl-[acyl-carrier protein]  (cytosol)
   Genes: WP_011374525.1 or WP_011374518.1

25. Butyryl-[acyl-carrier protein]:malonyl-CoA C-acyltransferase(decarboxylating, oxoacyl- and enoyl-reducing) (rxn05322_c0), EC 1.3.1.9, 2.3.1.86
   But-2-enoyl-[acyl-carrier protein] + NADH + 2 H+ => NAD + Butyryl-ACP  (cytosol)
   Genes: WP_016265006.1

26. (3R)-3-Hydroxypalmitoyl-[acyl-carrier-protein] hydro-lyase (rxn05335_c0), EC 2.3.1.85, 2.3.1.86, 4.2.1.59
   HMA <=> H2O + (2E)-Tetradecenoyl-[acp]  (cytosol)
   Genes: WP_011374525.1 or WP_011374518.1

27. Tetradecanoyl-[acyl-carrier protein]:malonyl-CoA C-acyltransferase(decarboxylating, oxoacyl- and enoyl-reducing) (rxn05323_c0), EC 1.3.1.9, 2.3.1.86
   (2E)-Tetradecenoyl-[acp] + NADH + 2 H+ => Myristoyl-ACP + NAD  (cytosol)
   Genes: WP_016265006.1

28. Hexadecanoyl-[acyl-carrier protein]:malonyl-CoA C-acyltransferase(decarboxylating, oxoacyl- and enoyl-reducing) (rxn05328_c0), EC 1.3.1.9, 2.3.1.86
   (2E)-Hexadecenoyl-[acp] + NADH + H+ => NAD + hexadecanoyl-acp  (cytosol)
   Genes: WP_016265006.1

29. Oleoyl-[acyl-carrier-protein] hydrolase (rxn06033_c0), EC 2.3.1.85, 3.1.2.14
   hexadecanoyl-acp + H2O => Palmitate + ACP  (cytosol)
   Genes: WP_016264623.1

30. (3R)-3-Hydroxybutanoyl-[acyl-carrier-protein] hydro-lyase (rxn05334_c0), EC 2.3.1.85, 2.3.1.86, 4.2.1.58
   (R)-3-Hydroxyoctanoyl-[acyl-carrier protein] <=> (2E)-Octenoyl-[acp] + H2O  (cytosol)
   Genes: WP_011374525.1 or WP_011374518.1

31. Octanoyl-[acyl-carrier protein]:malonyl-CoA C-acyltransferase(decarboxylating, oxoacyl- and enoyl-reducing) (rxn05325_c0), EC 1.3.1.9, 2.3.1.86
   NADH + H+ + (2E)-Octenoyl-[acp] => NAD + Octanoyl-ACP  (cytosol)
   Genes: WP_016265006.1

32. fatty-acyl-ACP hydrolase (rxn08438_c0), EC 3.1.2.-, 3.1.2.14
   Octanoyl-ACP + H2O => octanoate + H+ + ACP  (cytosol)
   Genes: WP_016264623.1

33. (3R)-3-Hydroxybutanoyl-[acyl-carrier-protein] hydro-lyase (rxn05330_c0), EC 2.3.1.85, 2.3.1.86, 4.2.1.58
   D-3-Hydroxyhexanoyl-[acp] <=> H2O + (2E)-Hexenoyl-[acp]  (cytosol)
   Genes: WP_011374525.1 or WP_011374518.1

34. Hexanoyl-[acyl-carrier protein]:malonyl-CoA C-acyltransferase(decarboxylating, oxoacyl- and enoyl-reducing) (rxn05326_c0), EC 1.3.1.9, 2.3.1.86
   (2E)-Hexenoyl-[acp] + NADH + H+ => NAD + Hexanoyl-ACP  (cytosol)
   Genes: WP_016265006.1